One subsystem of The Consensus Genome-Scale Metabolic Model of Yeast (vttresearch/Comp2GPR), a genome-scale metabolic model of Saccharomyces cerevisiae S288C: 72 reactions and 99 genes (part 4 of 5).

reaction | equation | compartment | EC | gene rule | PMID
diglyceride (1-16:0, 2-16:1) transport, cytoplasm-ER membrane | diglyceride (1-16:0, 2-16:1) [cytoplasm] <-> diglyceride (1-16:0, 2-16:1) [endoplasmic reticulum membrane] | several | - | (COX9 [YDL067C] and COX3 [Q0275] and COX12 [YLR038C] and COX13 [YGL191W] and COX2 [Q0250] and COX1 [Q0045] and COX4 [YGL187C]) or (QCR10 [YHR001W-A] and COX3 [Q0275] and COX2 [Q0250]) or (COX3 [Q0275] and COX12 [YLR038C] and COX2 [Q0250] and COX6 [YHR051W] and COX1 [Q0045]) or (COX9 [YDL067C] and COX3 [Q0275] and COX12 [YLR038C] and COX2 [Q0250] and COX8 [YLR395C]) or (COX9 [YDL067C] and COX3 [Q0275] and COX12 [YLR038C] and COX2 [Q0250] and COX7 [YMR256C]) or (COX5A [YNL052W] and COX9 [YDL067C] and COX3 [Q0275] and COX12 [YLR038C] and COX2 [Q0250]) or (DHH1 [YDL160C] and COX3 [Q0275]) or (SSL2 [YIL143C] and RAD3 [YER171W] and COX3 [Q0275] and COX7 [YMR256C]) or (MCM6 [YGL201C] and COX7 [YMR256C] and MCM2 [YBL023C]) or (MCM7 [YBR202W] and COX7 [YMR256C] and MCM2 [YBL023C]) or (DHR2 [YKL078W] and FAL1 [YDR021W]) or (RVB1 [YDR190C] and RVB2 [YPL235W] and SWR1 [YDR334W]) or (INO80 [YGL150C] and RVB1 [YDR190C]) or (COX7 [YMR256C] and MCM3 [YEL032W] and MCM2 [YBL023C]) or (SSL2 [YIL143C] and QCR10 [YHR001W-A] and RAD3 [YER171W]) or (DBP5 [YOR046C] and RAD3 [YER171W]) or (BRR2 [YER172C] and PRP28 [YDR243C]) or (COX6 [YHR051W] and COX9 [YDL067C] and COX12 [YLR038C]) or (COX1 [Q0045] and ATP2 [YJR121W]) or (LHS1 [YKL073W] and KAR2 [YJL034W]) or (COX7 [YMR256C] and MCM5 [YLR274W]) or (COX6 [YHR051W] and AFG2 [YLR397C] and COX12 [YLR038C]) or (MCM4 [YPR019W] and COX7 [YMR256C]) or YND1 [YER005W] or YCF1 [YDR135C] or DED1 [YOR204W] or DBP3 [YGL078C] or PCA1 [YBR295W] or ENA1 [YDR040C] or CHL1 [YPL008W] or FUN30 [YAL019W] or DBP8 [YHR169W] or YRF1-3 [YGR296W] or DBP1 [YPL119C] or HAS1 [YMR290C] or YLR419W or STE6 [YKL209C] or YRF1-2 [YER190W] or YIL177C or YLL066C or PRP22 [YER013W] or ROK1 [YGL171W] or STH1 [YIL126W] or SPB4 [YFL002C] or VMA1 [YDL185W] or SPF1 [YEL031W] or SKI2 [YLR398C] or YRF1-5 [YLR467W] or PMA1 [YGL008C] or PRP43 [YGL120C] or SSB1 [YDL229W] or DRS1 [YLL008W] or CDC48 [YDL126C] or RAD26 [YJR035W] or YJL225C or YRF1-4 [YLR466W] or YPR204W or CCC2 [YDR270W] or DNA2 [YHR164C] or ECM32 [YER176W] or RAD54 [YGL163C] or YRF1-7 [YPL283C] or PMR1 [YGL167C] or HCA4 [YJL033W] or YBT1 [YLL048C] or RRM3 [YHR031C] or YPK9 [YOR291W] or YLL067C or PIF1 [YML061C] or TIF1 [YKR059W] or YRF1-1 [YDR545W] or SLH1 [YGR271W] or TIF2 [YJL138C] or DBP10 [YDL031W] or SSB2 [YNL209W] or YEL077C or SUV3 [YPL029W] or YRF1-8 [YOR396W] or YML133C or SGS1 [YMR190C] or SUB2 [YDL084W] or DBP6 [YNR038W] or RRP3 [YHR065C] or DBP2 [YNL112W] or HCS1 [YKL017C] or YRF1-6 [YNL339C] or MSS116 [YDR194C] or ECM16 [YMR128W] | -
diglyceride (1-16:1, 2-16:1) transport, cytoplasm-ER membrane | diglyceride (1-16:1, 2-16:1) [cytoplasm] <-> diglyceride (1-16:1, 2-16:1) [endoplasmic reticulum membrane] | several | - | (COX9 [YDL067C] and COX3 [Q0275] and COX12 [YLR038C] and COX13 [YGL191W] and COX2 [Q0250] and COX1 [Q0045] and COX4 [YGL187C]) or (QCR10 [YHR001W-A] and COX3 [Q0275] and COX2 [Q0250]) or (COX3 [Q0275] and COX12 [YLR038C] and COX2 [Q0250] and COX6 [YHR051W] and COX1 [Q0045]) or (COX9 [YDL067C] and COX3 [Q0275] and COX12 [YLR038C] and COX2 [Q0250] and COX8 [YLR395C]) or (COX9 [YDL067C] and COX3 [Q0275] and COX12 [YLR038C] and COX2 [Q0250] and COX7 [YMR256C]) or (COX5A [YNL052W] and COX9 [YDL067C] and COX3 [Q0275] and COX12 [YLR038C] and COX2 [Q0250]) or (DHH1 [YDL160C] and COX3 [Q0275]) or (SSL2 [YIL143C] and RAD3 [YER171W] and COX3 [Q0275] and COX7 [YMR256C]) or (MCM6 [YGL201C] and COX7 [YMR256C] and MCM2 [YBL023C]) or (MCM7 [YBR202W] and COX7 [YMR256C] and MCM2 [YBL023C]) or (DHR2 [YKL078W] and FAL1 [YDR021W]) or (RVB1 [YDR190C] and RVB2 [YPL235W] and SWR1 [YDR334W]) or (INO80 [YGL150C] and RVB1 [YDR190C]) or (COX7 [YMR256C] and MCM3 [YEL032W] and MCM2 [YBL023C]) or (SSL2 [YIL143C] and QCR10 [YHR001W-A] and RAD3 [YER171W]) or (DBP5 [YOR046C] and RAD3 [YER171W]) or (BRR2 [YER172C] and PRP28 [YDR243C]) or (COX6 [YHR051W] and COX9 [YDL067C] and COX12 [YLR038C]) or (COX1 [Q0045] and ATP2 [YJR121W]) or (LHS1 [YKL073W] and KAR2 [YJL034W]) or (COX7 [YMR256C] and MCM5 [YLR274W]) or (COX6 [YHR051W] and AFG2 [YLR397C] and COX12 [YLR038C]) or (MCM4 [YPR019W] and COX7 [YMR256C]) or YND1 [YER005W] or YCF1 [YDR135C] or DED1 [YOR204W] or DBP3 [YGL078C] or PCA1 [YBR295W] or ENA1 [YDR040C] or CHL1 [YPL008W] or FUN30 [YAL019W] or DBP8 [YHR169W] or YRF1-3 [YGR296W] or DBP1 [YPL119C] or HAS1 [YMR290C] or YLR419W or STE6 [YKL209C] or YRF1-2 [YER190W] or YIL177C or YLL066C or PRP22 [YER013W] or ROK1 [YGL171W] or STH1 [YIL126W] or SPB4 [YFL002C] or VMA1 [YDL185W] or SPF1 [YEL031W] or SKI2 [YLR398C] or YRF1-5 [YLR467W] or PMA1 [YGL008C] or PRP43 [YGL120C] or SSB1 [YDL229W] or DRS1 [YLL008W] or CDC48 [YDL126C] or RAD26 [YJR035W] or YJL225C or YRF1-4 [YLR466W] or YPR204W or CCC2 [YDR270W] or DNA2 [YHR164C] or ECM32 [YER176W] or RAD54 [YGL163C] or YRF1-7 [YPL283C] or PMR1 [YGL167C] or HCA4 [YJL033W] or YBT1 [YLL048C] or RRM3 [YHR031C] or YPK9 [YOR291W] or YLL067C or PIF1 [YML061C] or TIF1 [YKR059W] or YRF1-1 [YDR545W] or SLH1 [YGR271W] or TIF2 [YJL138C] or DBP10 [YDL031W] or SSB2 [YNL209W] or YEL077C or SUV3 [YPL029W] or YRF1-8 [YOR396W] or YML133C or SGS1 [YMR190C] or SUB2 [YDL084W] or DBP6 [YNR038W] or RRP3 [YHR065C] or DBP2 [YNL112W] or HCS1 [YKL017C] or YRF1-6 [YNL339C] or MSS116 [YDR194C] or ECM16 [YMR128W] | -
diglyceride (1-18:0, 2-16:1) transport, cytoplasm-ER membrane | diglyceride (1-18:0, 2-16:1) [cytoplasm] <-> diglyceride (1-18:0, 2-16:1) [endoplasmic reticulum membrane] | several | - | (COX9 [YDL067C] and COX3 [Q0275] and COX12 [YLR038C] and COX13 [YGL191W] and COX2 [Q0250] and COX1 [Q0045] and COX4 [YGL187C]) or (QCR10 [YHR001W-A] and COX3 [Q0275] and COX2 [Q0250]) or (COX3 [Q0275] and COX12 [YLR038C] and COX2 [Q0250] and COX6 [YHR051W] and COX1 [Q0045]) or (COX9 [YDL067C] and COX3 [Q0275] and COX12 [YLR038C] and COX2 [Q0250] and COX8 [YLR395C]) or (COX9 [YDL067C] and COX3 [Q0275] and COX12 [YLR038C] and COX2 [Q0250] and COX7 [YMR256C]) or (COX5A [YNL052W] and COX9 [YDL067C] and COX3 [Q0275] and COX12 [YLR038C] and COX2 [Q0250]) or (DHH1 [YDL160C] and COX3 [Q0275]) or (SSL2 [YIL143C] and RAD3 [YER171W] and COX3 [Q0275] and COX7 [YMR256C]) or (MCM6 [YGL201C] and COX7 [YMR256C] and MCM2 [YBL023C]) or (MCM7 [YBR202W] and COX7 [YMR256C] and MCM2 [YBL023C]) or (DHR2 [YKL078W] and FAL1 [YDR021W]) or (RVB1 [YDR190C] and RVB2 [YPL235W] and SWR1 [YDR334W]) or (INO80 [YGL150C] and RVB1 [YDR190C]) or (COX7 [YMR256C] and MCM3 [YEL032W] and MCM2 [YBL023C]) or (SSL2 [YIL143C] and QCR10 [YHR001W-A] and RAD3 [YER171W]) or (DBP5 [YOR046C] and RAD3 [YER171W]) or (BRR2 [YER172C] and PRP28 [YDR243C]) or (COX6 [YHR051W] and COX9 [YDL067C] and COX12 [YLR038C]) or (COX1 [Q0045] and ATP2 [YJR121W]) or (LHS1 [YKL073W] and KAR2 [YJL034W]) or (COX7 [YMR256C] and MCM5 [YLR274W]) or (COX6 [YHR051W] and AFG2 [YLR397C] and COX12 [YLR038C]) or (MCM4 [YPR019W] and COX7 [YMR256C]) or YND1 [YER005W] or YCF1 [YDR135C] or DED1 [YOR204W] or DBP3 [YGL078C] or PCA1 [YBR295W] or ENA1 [YDR040C] or CHL1 [YPL008W] or FUN30 [YAL019W] or DBP8 [YHR169W] or YRF1-3 [YGR296W] or DBP1 [YPL119C] or HAS1 [YMR290C] or YLR419W or STE6 [YKL209C] or YRF1-2 [YER190W] or YIL177C or YLL066C or PRP22 [YER013W] or ROK1 [YGL171W] or STH1 [YIL126W] or SPB4 [YFL002C] or VMA1 [YDL185W] or SPF1 [YEL031W] or SKI2 [YLR398C] or YRF1-5 [YLR467W] or PMA1 [YGL008C] or PRP43 [YGL120C] or SSB1 [YDL229W] or DRS1 [YLL008W] or CDC48 [YDL126C] or RAD26 [YJR035W] or YJL225C or YRF1-4 [YLR466W] or YPR204W or CCC2 [YDR270W] or DNA2 [YHR164C] or ECM32 [YER176W] or RAD54 [YGL163C] or YRF1-7 [YPL283C] or PMR1 [YGL167C] or HCA4 [YJL033W] or YBT1 [YLL048C] or RRM3 [YHR031C] or YPK9 [YOR291W] or YLL067C or PIF1 [YML061C] or TIF1 [YKR059W] or YRF1-1 [YDR545W] or SLH1 [YGR271W] or TIF2 [YJL138C] or DBP10 [YDL031W] or SSB2 [YNL209W] or YEL077C or SUV3 [YPL029W] or YRF1-8 [YOR396W] or YML133C or SGS1 [YMR190C] or SUB2 [YDL084W] or DBP6 [YNR038W] or RRP3 [YHR065C] or DBP2 [YNL112W] or HCS1 [YKL017C] or YRF1-6 [YNL339C] or MSS116 [YDR194C] or ECM16 [YMR128W] | -
diglyceride (1-18:1, 2-16:1) transport, cytoplasm-ER membrane | diglyceride (1-18:1, 2-16:1) [cytoplasm] <-> diglyceride (1-18:1, 2-16:1) [endoplasmic reticulum membrane] | several | - | (COX9 [YDL067C] and COX3 [Q0275] and COX12 [YLR038C] and COX13 [YGL191W] and COX2 [Q0250] and COX1 [Q0045] and COX4 [YGL187C]) or (QCR10 [YHR001W-A] and COX3 [Q0275] and COX2 [Q0250]) or (COX3 [Q0275] and COX12 [YLR038C] and COX2 [Q0250] and COX6 [YHR051W] and COX1 [Q0045]) or (COX9 [YDL067C] and COX3 [Q0275] and COX12 [YLR038C] and COX2 [Q0250] and COX8 [YLR395C]) or (COX9 [YDL067C] and COX3 [Q0275] and COX12 [YLR038C] and COX2 [Q0250] and COX7 [YMR256C]) or (COX5A [YNL052W] and COX9 [YDL067C] and COX3 [Q0275] and COX12 [YLR038C] and COX2 [Q0250]) or (DHH1 [YDL160C] and COX3 [Q0275]) or (SSL2 [YIL143C] and RAD3 [YER171W] and COX3 [Q0275] and COX7 [YMR256C]) or (MCM6 [YGL201C] and COX7 [YMR256C] and MCM2 [YBL023C]) or (MCM7 [YBR202W] and COX7 [YMR256C] and MCM2 [YBL023C]) or (DHR2 [YKL078W] and FAL1 [YDR021W]) or (RVB1 [YDR190C] and RVB2 [YPL235W] and SWR1 [YDR334W]) or (INO80 [YGL150C] and RVB1 [YDR190C]) or (COX7 [YMR256C] and MCM3 [YEL032W] and MCM2 [YBL023C]) or (SSL2 [YIL143C] and QCR10 [YHR001W-A] and RAD3 [YER171W]) or (DBP5 [YOR046C] and RAD3 [YER171W]) or (BRR2 [YER172C] and PRP28 [YDR243C]) or (COX6 [YHR051W] and COX9 [YDL067C] and COX12 [YLR038C]) or (COX1 [Q0045] and ATP2 [YJR121W]) or (LHS1 [YKL073W] and KAR2 [YJL034W]) or (COX7 [YMR256C] and MCM5 [YLR274W]) or (COX6 [YHR051W] and AFG2 [YLR397C] and COX12 [YLR038C]) or (MCM4 [YPR019W] and COX7 [YMR256C]) or YND1 [YER005W] or YCF1 [YDR135C] or DED1 [YOR204W] or DBP3 [YGL078C] or PCA1 [YBR295W] or ENA1 [YDR040C] or CHL1 [YPL008W] or FUN30 [YAL019W] or DBP8 [YHR169W] or YRF1-3 [YGR296W] or DBP1 [YPL119C] or HAS1 [YMR290C] or YLR419W or STE6 [YKL209C] or YRF1-2 [YER190W] or YIL177C or YLL066C or PRP22 [YER013W] or ROK1 [YGL171W] or STH1 [YIL126W] or SPB4 [YFL002C] or VMA1 [YDL185W] or SPF1 [YEL031W] or SKI2 [YLR398C] or YRF1-5 [YLR467W] or PMA1 [YGL008C] or PRP43 [YGL120C] or SSB1 [YDL229W] or DRS1 [YLL008W] or CDC48 [YDL126C] or RAD26 [YJR035W] or YJL225C or YRF1-4 [YLR466W] or YPR204W or CCC2 [YDR270W] or DNA2 [YHR164C] or ECM32 [YER176W] or RAD54 [YGL163C] or YRF1-7 [YPL283C] or PMR1 [YGL167C] or HCA4 [YJL033W] or YBT1 [YLL048C] or RRM3 [YHR031C] or YPK9 [YOR291W] or YLL067C or PIF1 [YML061C] or TIF1 [YKR059W] or YRF1-1 [YDR545W] or SLH1 [YGR271W] or TIF2 [YJL138C] or DBP10 [YDL031W] or SSB2 [YNL209W] or YEL077C or SUV3 [YPL029W] or YRF1-8 [YOR396W] or YML133C or SGS1 [YMR190C] or SUB2 [YDL084W] or DBP6 [YNR038W] or RRP3 [YHR065C] or DBP2 [YNL112W] or HCS1 [YKL017C] or YRF1-6 [YNL339C] or MSS116 [YDR194C] or ECM16 [YMR128W] | -
diglyceride (1-16:0, 2-18:1) transport, cytoplasm-ER membrane | diglyceride (1-16:0, 2-18:1) [cytoplasm] <-> diglyceride (1-16:0, 2-18:1) [endoplasmic reticulum membrane] | several | - | (COX9 [YDL067C] and COX3 [Q0275] and COX12 [YLR038C] and COX13 [YGL191W] and COX2 [Q0250] and COX1 [Q0045] and COX4 [YGL187C]) or (QCR10 [YHR001W-A] and COX3 [Q0275] and COX2 [Q0250]) or (COX3 [Q0275] and COX12 [YLR038C] and COX2 [Q0250] and COX6 [YHR051W] and COX1 [Q0045]) or (COX9 [YDL067C] and COX3 [Q0275] and COX12 [YLR038C] and COX2 [Q0250] and COX8 [YLR395C]) or (COX9 [YDL067C] and COX3 [Q0275] and COX12 [YLR038C] and COX2 [Q0250] and COX7 [YMR256C]) or (COX5A [YNL052W] and COX9 [YDL067C] and COX3 [Q0275] and COX12 [YLR038C] and COX2 [Q0250]) or (DHH1 [YDL160C] and COX3 [Q0275]) or (SSL2 [YIL143C] and RAD3 [YER171W] and COX3 [Q0275] and COX7 [YMR256C]) or (MCM6 [YGL201C] and COX7 [YMR256C] and MCM2 [YBL023C]) or (MCM7 [YBR202W] and COX7 [YMR256C] and MCM2 [YBL023C]) or (DHR2 [YKL078W] and FAL1 [YDR021W]) or (RVB1 [YDR190C] and RVB2 [YPL235W] and SWR1 [YDR334W]) or (INO80 [YGL150C] and RVB1 [YDR190C]) or (COX7 [YMR256C] and MCM3 [YEL032W] and MCM2 [YBL023C]) or (SSL2 [YIL143C] and QCR10 [YHR001W-A] and RAD3 [YER171W]) or (DBP5 [YOR046C] and RAD3 [YER171W]) or (BRR2 [YER172C] and PRP28 [YDR243C]) or (COX6 [YHR051W] and COX9 [YDL067C] and COX12 [YLR038C]) or (COX1 [Q0045] and ATP2 [YJR121W]) or (LHS1 [YKL073W] and KAR2 [YJL034W]) or (COX7 [YMR256C] and MCM5 [YLR274W]) or (COX6 [YHR051W] and AFG2 [YLR397C] and COX12 [YLR038C]) or (MCM4 [YPR019W] and COX7 [YMR256C]) or YND1 [YER005W] or YCF1 [YDR135C] or DED1 [YOR204W] or DBP3 [YGL078C] or PCA1 [YBR295W] or ENA1 [YDR040C] or CHL1 [YPL008W] or FUN30 [YAL019W] or DBP8 [YHR169W] or YRF1-3 [YGR296W] or DBP1 [YPL119C] or HAS1 [YMR290C] or YLR419W or STE6 [YKL209C] or YRF1-2 [YER190W] or YIL177C or YLL066C or PRP22 [YER013W] or ROK1 [YGL171W] or STH1 [YIL126W] or SPB4 [YFL002C] or VMA1 [YDL185W] or SPF1 [YEL031W] or SKI2 [YLR398C] or YRF1-5 [YLR467W] or PMA1 [YGL008C] or PRP43 [YGL120C] or SSB1 [YDL229W] or DRS1 [YLL008W] or CDC48 [YDL126C] or RAD26 [YJR035W] or YJL225C or YRF1-4 [YLR466W] or YPR204W or CCC2 [YDR270W] or DNA2 [YHR164C] or ECM32 [YER176W] or RAD54 [YGL163C] or YRF1-7 [YPL283C] or PMR1 [YGL167C] or HCA4 [YJL033W] or YBT1 [YLL048C] or RRM3 [YHR031C] or YPK9 [YOR291W] or YLL067C or PIF1 [YML061C] or TIF1 [YKR059W] or YRF1-1 [YDR545W] or SLH1 [YGR271W] or TIF2 [YJL138C] or DBP10 [YDL031W] or SSB2 [YNL209W] or YEL077C or SUV3 [YPL029W] or YRF1-8 [YOR396W] or YML133C or SGS1 [YMR190C] or SUB2 [YDL084W] or DBP6 [YNR038W] or RRP3 [YHR065C] or DBP2 [YNL112W] or HCS1 [YKL017C] or YRF1-6 [YNL339C] or MSS116 [YDR194C] or ECM16 [YMR128W] | -
diglyceride (1-16:1, 2-18:1) transport, cytoplasm-ER membrane | diglyceride (1-16:1, 2-18:1) [cytoplasm] <-> diglyceride (1-16:1, 2-18:1) [endoplasmic reticulum membrane] | several | - | (COX9 [YDL067C] and COX3 [Q0275] and COX12 [YLR038C] and COX13 [YGL191W] and COX2 [Q0250] and COX1 [Q0045] and COX4 [YGL187C]) or (QCR10 [YHR001W-A] and COX3 [Q0275] and COX2 [Q0250]) or (COX3 [Q0275] and COX12 [YLR038C] and COX2 [Q0250] and COX6 [YHR051W] and COX1 [Q0045]) or (COX9 [YDL067C] and COX3 [Q0275] and COX12 [YLR038C] and COX2 [Q0250] and COX8 [YLR395C]) or (COX9 [YDL067C] and COX3 [Q0275] and COX12 [YLR038C] and COX2 [Q0250] and COX7 [YMR256C]) or (COX5A [YNL052W] and COX9 [YDL067C] and COX3 [Q0275] and COX12 [YLR038C] and COX2 [Q0250]) or (DHH1 [YDL160C] and COX3 [Q0275]) or (SSL2 [YIL143C] and RAD3 [YER171W] and COX3 [Q0275] and COX7 [YMR256C]) or (MCM6 [YGL201C] and COX7 [YMR256C] and MCM2 [YBL023C]) or (MCM7 [YBR202W] and COX7 [YMR256C] and MCM2 [YBL023C]) or (DHR2 [YKL078W] and FAL1 [YDR021W]) or (RVB1 [YDR190C] and RVB2 [YPL235W] and SWR1 [YDR334W]) or (INO80 [YGL150C] and RVB1 [YDR190C]) or (COX7 [YMR256C] and MCM3 [YEL032W] and MCM2 [YBL023C]) or (SSL2 [YIL143C] and QCR10 [YHR001W-A] and RAD3 [YER171W]) or (DBP5 [YOR046C] and RAD3 [YER171W]) or (BRR2 [YER172C] and PRP28 [YDR243C]) or (COX6 [YHR051W] and COX9 [YDL067C] and COX12 [YLR038C]) or (COX1 [Q0045] and ATP2 [YJR121W]) or (LHS1 [YKL073W] and KAR2 [YJL034W]) or (COX7 [YMR256C] and MCM5 [YLR274W]) or (COX6 [YHR051W] and AFG2 [YLR397C] and COX12 [YLR038C]) or (MCM4 [YPR019W] and COX7 [YMR256C]) or YND1 [YER005W] or YCF1 [YDR135C] or DED1 [YOR204W] or DBP3 [YGL078C] or PCA1 [YBR295W] or ENA1 [YDR040C] or CHL1 [YPL008W] or FUN30 [YAL019W] or DBP8 [YHR169W] or YRF1-3 [YGR296W] or DBP1 [YPL119C] or HAS1 [YMR290C] or YLR419W or STE6 [YKL209C] or YRF1-2 [YER190W] or YIL177C or YLL066C or PRP22 [YER013W] or ROK1 [YGL171W] or STH1 [YIL126W] or SPB4 [YFL002C] or VMA1 [YDL185W] or SPF1 [YEL031W] or SKI2 [YLR398C] or YRF1-5 [YLR467W] or PMA1 [YGL008C] or PRP43 [YGL120C] or SSB1 [YDL229W] or DRS1 [YLL008W] or CDC48 [YDL126C] or RAD26 [YJR035W] or YJL225C or YRF1-4 [YLR466W] or YPR204W or CCC2 [YDR270W] or DNA2 [YHR164C] or ECM32 [YER176W] or RAD54 [YGL163C] or YRF1-7 [YPL283C] or PMR1 [YGL167C] or HCA4 [YJL033W] or YBT1 [YLL048C] or RRM3 [YHR031C] or YPK9 [YOR291W] or YLL067C or PIF1 [YML061C] or TIF1 [YKR059W] or YRF1-1 [YDR545W] or SLH1 [YGR271W] or TIF2 [YJL138C] or DBP10 [YDL031W] or SSB2 [YNL209W] or YEL077C or SUV3 [YPL029W] or YRF1-8 [YOR396W] or YML133C or SGS1 [YMR190C] or SUB2 [YDL084W] or DBP6 [YNR038W] or RRP3 [YHR065C] or DBP2 [YNL112W] or HCS1 [YKL017C] or YRF1-6 [YNL339C] or MSS116 [YDR194C] or ECM16 [YMR128W] | -
diglyceride (1-18:0, 2-18:1) transport, cytoplasm-ER membrane | diglyceride (1-18:0, 2-18:1) [cytoplasm] <-> diglyceride (1-18:0, 2-18:1) [endoplasmic reticulum membrane] | several | - | (COX9 [YDL067C] and COX3 [Q0275] and COX12 [YLR038C] and COX13 [YGL191W] and COX2 [Q0250] and COX1 [Q0045] and COX4 [YGL187C]) or (QCR10 [YHR001W-A] and COX3 [Q0275] and COX2 [Q0250]) or (COX3 [Q0275] and COX12 [YLR038C] and COX2 [Q0250] and COX6 [YHR051W] and COX1 [Q0045]) or (COX9 [YDL067C] and COX3 [Q0275] and COX12 [YLR038C] and COX2 [Q0250] and COX8 [YLR395C]) or (COX9 [YDL067C] and COX3 [Q0275] and COX12 [YLR038C] and COX2 [Q0250] and COX7 [YMR256C]) or (COX5A [YNL052W] and COX9 [YDL067C] and COX3 [Q0275] and COX12 [YLR038C] and COX2 [Q0250]) or (DHH1 [YDL160C] and COX3 [Q0275]) or (SSL2 [YIL143C] and RAD3 [YER171W] and COX3 [Q0275] and COX7 [YMR256C]) or (MCM6 [YGL201C] and COX7 [YMR256C] and MCM2 [YBL023C]) or (MCM7 [YBR202W] and COX7 [YMR256C] and MCM2 [YBL023C]) or (DHR2 [YKL078W] and FAL1 [YDR021W]) or (RVB1 [YDR190C] and RVB2 [YPL235W] and SWR1 [YDR334W]) or (INO80 [YGL150C] and RVB1 [YDR190C]) or (COX7 [YMR256C] and MCM3 [YEL032W] and MCM2 [YBL023C]) or (SSL2 [YIL143C] and QCR10 [YHR001W-A] and RAD3 [YER171W]) or (DBP5 [YOR046C] and RAD3 [YER171W]) or (BRR2 [YER172C] and PRP28 [YDR243C]) or (COX6 [YHR051W] and COX9 [YDL067C] and COX12 [YLR038C]) or (COX1 [Q0045] and ATP2 [YJR121W]) or (LHS1 [YKL073W] and KAR2 [YJL034W]) or (COX7 [YMR256C] and MCM5 [YLR274W]) or (COX6 [YHR051W] and AFG2 [YLR397C] and COX12 [YLR038C]) or (MCM4 [YPR019W] and COX7 [YMR256C]) or YND1 [YER005W] or YCF1 [YDR135C] or DED1 [YOR204W] or DBP3 [YGL078C] or PCA1 [YBR295W] or ENA1 [YDR040C] or CHL1 [YPL008W] or FUN30 [YAL019W] or DBP8 [YHR169W] or YRF1-3 [YGR296W] or DBP1 [YPL119C] or HAS1 [YMR290C] or YLR419W or STE6 [YKL209C] or YRF1-2 [YER190W] or YIL177C or YLL066C or PRP22 [YER013W] or ROK1 [YGL171W] or STH1 [YIL126W] or SPB4 [YFL002C] or VMA1 [YDL185W] or SPF1 [YEL031W] or SKI2 [YLR398C] or YRF1-5 [YLR467W] or PMA1 [YGL008C] or PRP43 [YGL120C] or SSB1 [YDL229W] or DRS1 [YLL008W] or CDC48 [YDL126C] or RAD26 [YJR035W] or YJL225C or YRF1-4 [YLR466W] or YPR204W or CCC2 [YDR270W] or DNA2 [YHR164C] or ECM32 [YER176W] or RAD54 [YGL163C] or YRF1-7 [YPL283C] or PMR1 [YGL167C] or HCA4 [YJL033W] or YBT1 [YLL048C] or RRM3 [YHR031C] or YPK9 [YOR291W] or YLL067C or PIF1 [YML061C] or TIF1 [YKR059W] or YRF1-1 [YDR545W] or SLH1 [YGR271W] or TIF2 [YJL138C] or DBP10 [YDL031W] or SSB2 [YNL209W] or YEL077C or SUV3 [YPL029W] or YRF1-8 [YOR396W] or YML133C or SGS1 [YMR190C] or SUB2 [YDL084W] or DBP6 [YNR038W] or RRP3 [YHR065C] or DBP2 [YNL112W] or HCS1 [YKL017C] or YRF1-6 [YNL339C] or MSS116 [YDR194C] or ECM16 [YMR128W] | -
diglyceride (1-18:1, 2-18:1) transport, cytoplasm-ER membrane | diglyceride (1-18:1, 2-18:1) [cytoplasm] <-> diglyceride (1-18:1, 2-18:1) [endoplasmic reticulum membrane] | several | - | (COX9 [YDL067C] and COX3 [Q0275] and COX12 [YLR038C] and COX13 [YGL191W] and COX2 [Q0250] and COX1 [Q0045] and COX4 [YGL187C]) or (QCR10 [YHR001W-A] and COX3 [Q0275] and COX2 [Q0250]) or (COX3 [Q0275] and COX12 [YLR038C] and COX2 [Q0250] and COX6 [YHR051W] and COX1 [Q0045]) or (COX9 [YDL067C] and COX3 [Q0275] and COX12 [YLR038C] and COX2 [Q0250] and COX8 [YLR395C]) or (COX9 [YDL067C] and COX3 [Q0275] and COX12 [YLR038C] and COX2 [Q0250] and COX7 [YMR256C]) or (COX5A [YNL052W] and COX9 [YDL067C] and COX3 [Q0275] and COX12 [YLR038C] and COX2 [Q0250]) or (DHH1 [YDL160C] and COX3 [Q0275]) or (SSL2 [YIL143C] and RAD3 [YER171W] and COX3 [Q0275] and COX7 [YMR256C]) or (MCM6 [YGL201C] and COX7 [YMR256C] and MCM2 [YBL023C]) or (MCM7 [YBR202W] and COX7 [YMR256C] and MCM2 [YBL023C]) or (DHR2 [YKL078W] and FAL1 [YDR021W]) or (RVB1 [YDR190C] and RVB2 [YPL235W] and SWR1 [YDR334W]) or (INO80 [YGL150C] and RVB1 [YDR190C]) or (COX7 [YMR256C] and MCM3 [YEL032W] and MCM2 [YBL023C]) or (SSL2 [YIL143C] and QCR10 [YHR001W-A] and RAD3 [YER171W]) or (DBP5 [YOR046C] and RAD3 [YER171W]) or (BRR2 [YER172C] and PRP28 [YDR243C]) or (COX6 [YHR051W] and COX9 [YDL067C] and COX12 [YLR038C]) or (COX1 [Q0045] and ATP2 [YJR121W]) or (LHS1 [YKL073W] and KAR2 [YJL034W]) or (COX7 [YMR256C] and MCM5 [YLR274W]) or (COX6 [YHR051W] and AFG2 [YLR397C] and COX12 [YLR038C]) or (MCM4 [YPR019W] and COX7 [YMR256C]) or YND1 [YER005W] or YCF1 [YDR135C] or DED1 [YOR204W] or DBP3 [YGL078C] or PCA1 [YBR295W] or ENA1 [YDR040C] or CHL1 [YPL008W] or FUN30 [YAL019W] or DBP8 [YHR169W] or YRF1-3 [YGR296W] or DBP1 [YPL119C] or HAS1 [YMR290C] or YLR419W or STE6 [YKL209C] or YRF1-2 [YER190W] or YIL177C or YLL066C or PRP22 [YER013W] or ROK1 [YGL171W] or STH1 [YIL126W] or SPB4 [YFL002C] or VMA1 [YDL185W] or SPF1 [YEL031W] or SKI2 [YLR398C] or YRF1-5 [YLR467W] or PMA1 [YGL008C] or PRP43 [YGL120C] or SSB1 [YDL229W] or DRS1 [YLL008W] or CDC48 [YDL126C] or RAD26 [YJR035W] or YJL225C or YRF1-4 [YLR466W] or YPR204W or CCC2 [YDR270W] or DNA2 [YHR164C] or ECM32 [YER176W] or RAD54 [YGL163C] or YRF1-7 [YPL283C] or PMR1 [YGL167C] or HCA4 [YJL033W] or YBT1 [YLL048C] or RRM3 [YHR031C] or YPK9 [YOR291W] or YLL067C or PIF1 [YML061C] or TIF1 [YKR059W] or YRF1-1 [YDR545W] or SLH1 [YGR271W] or TIF2 [YJL138C] or DBP10 [YDL031W] or SSB2 [YNL209W] or YEL077C or SUV3 [YPL029W] or YRF1-8 [YOR396W] or YML133C or SGS1 [YMR190C] or SUB2 [YDL084W] or DBP6 [YNR038W] or RRP3 [YHR065C] or DBP2 [YNL112W] or HCS1 [YKL017C] or YRF1-6 [YNL339C] or MSS116 [YDR194C] or ECM16 [YMR128W] | -
1-phosphatidyl-1D-myo-inositol (1-16:0, 2-16:1) transport, cytoplasm-ER membrane | 1-phosphatidyl-1D-myo-inositol (1-16:0, 2-16:1) [cytoplasm] <-> 1-phosphatidyl-1D-myo-inositol (1-16:0, 2-16:1) [endoplasmic reticulum membrane] | several | - | (COX9 [YDL067C] and COX3 [Q0275] and COX12 [YLR038C] and COX13 [YGL191W] and COX2 [Q0250] and COX1 [Q0045] and COX4 [YGL187C]) or (QCR10 [YHR001W-A] and COX3 [Q0275] and COX2 [Q0250]) or (COX3 [Q0275] and COX12 [YLR038C] and COX2 [Q0250] and COX6 [YHR051W] and COX1 [Q0045]) or (COX9 [YDL067C] and COX3 [Q0275] and COX12 [YLR038C] and COX2 [Q0250] and COX8 [YLR395C]) or (COX9 [YDL067C] and COX3 [Q0275] and COX12 [YLR038C] and COX2 [Q0250] and COX7 [YMR256C]) or (COX5A [YNL052W] and COX9 [YDL067C] and COX3 [Q0275] and COX12 [YLR038C] and COX2 [Q0250]) or (DHH1 [YDL160C] and COX3 [Q0275]) or (SSL2 [YIL143C] and RAD3 [YER171W] and COX3 [Q0275] and COX7 [YMR256C]) or (MCM6 [YGL201C] and COX7 [YMR256C] and MCM2 [YBL023C]) or (MCM7 [YBR202W] and COX7 [YMR256C] and MCM2 [YBL023C]) or (DHR2 [YKL078W] and FAL1 [YDR021W]) or (RVB1 [YDR190C] and RVB2 [YPL235W] and SWR1 [YDR334W]) or (INO80 [YGL150C] and RVB1 [YDR190C]) or (COX7 [YMR256C] and MCM3 [YEL032W] and MCM2 [YBL023C]) or (SSL2 [YIL143C] and QCR10 [YHR001W-A] and RAD3 [YER171W]) or (DBP5 [YOR046C] and RAD3 [YER171W]) or (BRR2 [YER172C] and PRP28 [YDR243C]) or (COX6 [YHR051W] and COX9 [YDL067C] and COX12 [YLR038C]) or (COX1 [Q0045] and ATP2 [YJR121W]) or (LHS1 [YKL073W] and KAR2 [YJL034W]) or (COX7 [YMR256C] and MCM5 [YLR274W]) or (COX6 [YHR051W] and AFG2 [YLR397C] and COX12 [YLR038C]) or (MCM4 [YPR019W] and COX7 [YMR256C]) or YND1 [YER005W] or YCF1 [YDR135C] or DED1 [YOR204W] or DBP3 [YGL078C] or PCA1 [YBR295W] or ENA1 [YDR040C] or CHL1 [YPL008W] or FUN30 [YAL019W] or DBP8 [YHR169W] or YRF1-3 [YGR296W] or DBP1 [YPL119C] or HAS1 [YMR290C] or YLR419W or STE6 [YKL209C] or YRF1-2 [YER190W] or YIL177C or YLL066C or PRP22 [YER013W] or ROK1 [YGL171W] or STH1 [YIL126W] or SPB4 [YFL002C] or VMA1 [YDL185W] or SPF1 [YEL031W] or SKI2 [YLR398C] or YRF1-5 [YLR467W] or PMA1 [YGL008C] or PRP43 [YGL120C] or SSB1 [YDL229W] or DRS1 [YLL008W] or CDC48 [YDL126C] or RAD26 [YJR035W] or YJL225C or YRF1-4 [YLR466W] or YPR204W or CCC2 [YDR270W] or DNA2 [YHR164C] or ECM32 [YER176W] or RAD54 [YGL163C] or YRF1-7 [YPL283C] or PMR1 [YGL167C] or HCA4 [YJL033W] or YBT1 [YLL048C] or RRM3 [YHR031C] or YPK9 [YOR291W] or YLL067C or PIF1 [YML061C] or TIF1 [YKR059W] or YRF1-1 [YDR545W] or SLH1 [YGR271W] or TIF2 [YJL138C] or DBP10 [YDL031W] or SSB2 [YNL209W] or YEL077C or SUV3 [YPL029W] or YRF1-8 [YOR396W] or YML133C or SGS1 [YMR190C] or SUB2 [YDL084W] or DBP6 [YNR038W] or RRP3 [YHR065C] or DBP2 [YNL112W] or HCS1 [YKL017C] or YRF1-6 [YNL339C] or MSS116 [YDR194C] or ECM16 [YMR128W] | -
1-phosphatidyl-1D-myo-inositol (1-16:1, 2-16:1) transport, cytoplasm-ER membrane | 1-phosphatidyl-1D-myo-inositol (1-16:1, 2-16:1) [cytoplasm] <-> 1-phosphatidyl-1D-myo-inositol (1-16:1, 2-16:1) [endoplasmic reticulum membrane] | several | - | (COX9 [YDL067C] and COX3 [Q0275] and COX12 [YLR038C] and COX13 [YGL191W] and COX2 [Q0250] and COX1 [Q0045] and COX4 [YGL187C]) or (QCR10 [YHR001W-A] and COX3 [Q0275] and COX2 [Q0250]) or (COX3 [Q0275] and COX12 [YLR038C] and COX2 [Q0250] and COX6 [YHR051W] and COX1 [Q0045]) or (COX9 [YDL067C] and COX3 [Q0275] and COX12 [YLR038C] and COX2 [Q0250] and COX8 [YLR395C]) or (COX9 [YDL067C] and COX3 [Q0275] and COX12 [YLR038C] and COX2 [Q0250] and COX7 [YMR256C]) or (COX5A [YNL052W] and COX9 [YDL067C] and COX3 [Q0275] and COX12 [YLR038C] and COX2 [Q0250]) or (DHH1 [YDL160C] and COX3 [Q0275]) or (SSL2 [YIL143C] and RAD3 [YER171W] and COX3 [Q0275] and COX7 [YMR256C]) or (MCM6 [YGL201C] and COX7 [YMR256C] and MCM2 [YBL023C]) or (MCM7 [YBR202W] and COX7 [YMR256C] and MCM2 [YBL023C]) or (DHR2 [YKL078W] and FAL1 [YDR021W]) or (RVB1 [YDR190C] and RVB2 [YPL235W] and SWR1 [YDR334W]) or (INO80 [YGL150C] and RVB1 [YDR190C]) or (COX7 [YMR256C] and MCM3 [YEL032W] and MCM2 [YBL023C]) or (SSL2 [YIL143C] and QCR10 [YHR001W-A] and RAD3 [YER171W]) or (DBP5 [YOR046C] and RAD3 [YER171W]) or (BRR2 [YER172C] and PRP28 [YDR243C]) or (COX6 [YHR051W] and COX9 [YDL067C] and COX12 [YLR038C]) or (COX1 [Q0045] and ATP2 [YJR121W]) or (LHS1 [YKL073W] and KAR2 [YJL034W]) or (COX7 [YMR256C] and MCM5 [YLR274W]) or (COX6 [YHR051W] and AFG2 [YLR397C] and COX12 [YLR038C]) or (MCM4 [YPR019W] and COX7 [YMR256C]) or YND1 [YER005W] or YCF1 [YDR135C] or DED1 [YOR204W] or DBP3 [YGL078C] or PCA1 [YBR295W] or ENA1 [YDR040C] or CHL1 [YPL008W] or FUN30 [YAL019W] or DBP8 [YHR169W] or YRF1-3 [YGR296W] or DBP1 [YPL119C] or HAS1 [YMR290C] or YLR419W or STE6 [YKL209C] or YRF1-2 [YER190W] or YIL177C or YLL066C or PRP22 [YER013W] or ROK1 [YGL171W] or STH1 [YIL126W] or SPB4 [YFL002C] or VMA1 [YDL185W] or SPF1 [YEL031W] or SKI2 [YLR398C] or YRF1-5 [YLR467W] or PMA1 [YGL008C] or PRP43 [YGL120C] or SSB1 [YDL229W] or DRS1 [YLL008W] or CDC48 [YDL126C] or RAD26 [YJR035W] or YJL225C or YRF1-4 [YLR466W] or YPR204W or CCC2 [YDR270W] or DNA2 [YHR164C] or ECM32 [YER176W] or RAD54 [YGL163C] or YRF1-7 [YPL283C] or PMR1 [YGL167C] or HCA4 [YJL033W] or YBT1 [YLL048C] or RRM3 [YHR031C] or YPK9 [YOR291W] or YLL067C or PIF1 [YML061C] or TIF1 [YKR059W] or YRF1-1 [YDR545W] or SLH1 [YGR271W] or TIF2 [YJL138C] or DBP10 [YDL031W] or SSB2 [YNL209W] or YEL077C or SUV3 [YPL029W] or YRF1-8 [YOR396W] or YML133C or SGS1 [YMR190C] or SUB2 [YDL084W] or DBP6 [YNR038W] or RRP3 [YHR065C] or DBP2 [YNL112W] or HCS1 [YKL017C] or YRF1-6 [YNL339C] or MSS116 [YDR194C] or ECM16 [YMR128W] | -
1-phosphatidyl-1D-myo-inositol (1-18:0, 2-16:1) transport, cytoplasm-ER membrane | 1-phosphatidyl-1D-myo-inositol (1-18:0, 2-16:1) [cytoplasm] <-> 1-phosphatidyl-1D-myo-inositol (1-18:0, 2-16:1) [endoplasmic reticulum membrane] | several | - | (COX9 [YDL067C] and COX3 [Q0275] and COX12 [YLR038C] and COX13 [YGL191W] and COX2 [Q0250] and COX1 [Q0045] and COX4 [YGL187C]) or (QCR10 [YHR001W-A] and COX3 [Q0275] and COX2 [Q0250]) or (COX3 [Q0275] and COX12 [YLR038C] and COX2 [Q0250] and COX6 [YHR051W] and COX1 [Q0045]) or (COX9 [YDL067C] and COX3 [Q0275] and COX12 [YLR038C] and COX2 [Q0250] and COX8 [YLR395C]) or (COX9 [YDL067C] and COX3 [Q0275] and COX12 [YLR038C] and COX2 [Q0250] and COX7 [YMR256C]) or (COX5A [YNL052W] and COX9 [YDL067C] and COX3 [Q0275] and COX12 [YLR038C] and COX2 [Q0250]) or (DHH1 [YDL160C] and COX3 [Q0275]) or (SSL2 [YIL143C] and RAD3 [YER171W] and COX3 [Q0275] and COX7 [YMR256C]) or (MCM6 [YGL201C] and COX7 [YMR256C] and MCM2 [YBL023C]) or (MCM7 [YBR202W] and COX7 [YMR256C] and MCM2 [YBL023C]) or (DHR2 [YKL078W] and FAL1 [YDR021W]) or (RVB1 [YDR190C] and RVB2 [YPL235W] and SWR1 [YDR334W]) or (INO80 [YGL150C] and RVB1 [YDR190C]) or (COX7 [YMR256C] and MCM3 [YEL032W] and MCM2 [YBL023C]) or (SSL2 [YIL143C] and QCR10 [YHR001W-A] and RAD3 [YER171W]) or (DBP5 [YOR046C] and RAD3 [YER171W]) or (BRR2 [YER172C] and PRP28 [YDR243C]) or (COX6 [YHR051W] and COX9 [YDL067C] and COX12 [YLR038C]) or (COX1 [Q0045] and ATP2 [YJR121W]) or (LHS1 [YKL073W] and KAR2 [YJL034W]) or (COX7 [YMR256C] and MCM5 [YLR274W]) or (COX6 [YHR051W] and AFG2 [YLR397C] and COX12 [YLR038C]) or (MCM4 [YPR019W] and COX7 [YMR256C]) or YND1 [YER005W] or YCF1 [YDR135C] or DED1 [YOR204W] or DBP3 [YGL078C] or PCA1 [YBR295W] or ENA1 [YDR040C] or CHL1 [YPL008W] or FUN30 [YAL019W] or DBP8 [YHR169W] or YRF1-3 [YGR296W] or DBP1 [YPL119C] or HAS1 [YMR290C] or YLR419W or STE6 [YKL209C] or YRF1-2 [YER190W] or YIL177C or YLL066C or PRP22 [YER013W] or ROK1 [YGL171W] or STH1 [YIL126W] or SPB4 [YFL002C] or VMA1 [YDL185W] or SPF1 [YEL031W] or SKI2 [YLR398C] or YRF1-5 [YLR467W] or PMA1 [YGL008C] or PRP43 [YGL120C] or SSB1 [YDL229W] or DRS1 [YLL008W] or CDC48 [YDL126C] or RAD26 [YJR035W] or YJL225C or YRF1-4 [YLR466W] or YPR204W or CCC2 [YDR270W] or DNA2 [YHR164C] or ECM32 [YER176W] or RAD54 [YGL163C] or YRF1-7 [YPL283C] or PMR1 [YGL167C] or HCA4 [YJL033W] or YBT1 [YLL048C] or RRM3 [YHR031C] or YPK9 [YOR291W] or YLL067C or PIF1 [YML061C] or TIF1 [YKR059W] or YRF1-1 [YDR545W] or SLH1 [YGR271W] or TIF2 [YJL138C] or DBP10 [YDL031W] or SSB2 [YNL209W] or YEL077C or SUV3 [YPL029W] or YRF1-8 [YOR396W] or YML133C or SGS1 [YMR190C] or SUB2 [YDL084W] or DBP6 [YNR038W] or RRP3 [YHR065C] or DBP2 [YNL112W] or HCS1 [YKL017C] or YRF1-6 [YNL339C] or MSS116 [YDR194C] or ECM16 [YMR128W] | -
1-phosphatidyl-1D-myo-inositol (1-18:1, 2-16:1) transport, cytoplasm-ER membrane | 1-phosphatidyl-1D-myo-inositol (1-18:1, 2-16:1) [cytoplasm] <-> 1-phosphatidyl-1D-myo-inositol (1-18:1, 2-16:1) [endoplasmic reticulum membrane] | several | - | (COX9 [YDL067C] and COX3 [Q0275] and COX12 [YLR038C] and COX13 [YGL191W] and COX2 [Q0250] and COX1 [Q0045] and COX4 [YGL187C]) or (QCR10 [YHR001W-A] and COX3 [Q0275] and COX2 [Q0250]) or (COX3 [Q0275] and COX12 [YLR038C] and COX2 [Q0250] and COX6 [YHR051W] and COX1 [Q0045]) or (COX9 [YDL067C] and COX3 [Q0275] and COX12 [YLR038C] and COX2 [Q0250] and COX8 [YLR395C]) or (COX9 [YDL067C] and COX3 [Q0275] and COX12 [YLR038C] and COX2 [Q0250] and COX7 [YMR256C]) or (COX5A [YNL052W] and COX9 [YDL067C] and COX3 [Q0275] and COX12 [YLR038C] and COX2 [Q0250]) or (DHH1 [YDL160C] and COX3 [Q0275]) or (SSL2 [YIL143C] and RAD3 [YER171W] and COX3 [Q0275] and COX7 [YMR256C]) or (MCM6 [YGL201C] and COX7 [YMR256C] and MCM2 [YBL023C]) or (MCM7 [YBR202W] and COX7 [YMR256C] and MCM2 [YBL023C]) or (DHR2 [YKL078W] and FAL1 [YDR021W]) or (RVB1 [YDR190C] and RVB2 [YPL235W] and SWR1 [YDR334W]) or (INO80 [YGL150C] and RVB1 [YDR190C]) or (COX7 [YMR256C] and MCM3 [YEL032W] and MCM2 [YBL023C]) or (SSL2 [YIL143C] and QCR10 [YHR001W-A] and RAD3 [YER171W]) or (DBP5 [YOR046C] and RAD3 [YER171W]) or (BRR2 [YER172C] and PRP28 [YDR243C]) or (COX6 [YHR051W] and COX9 [YDL067C] and COX12 [YLR038C]) or (COX1 [Q0045] and ATP2 [YJR121W]) or (LHS1 [YKL073W] and KAR2 [YJL034W]) or (COX7 [YMR256C] and MCM5 [YLR274W]) or (COX6 [YHR051W] and AFG2 [YLR397C] and COX12 [YLR038C]) or (MCM4 [YPR019W] and COX7 [YMR256C]) or YND1 [YER005W] or YCF1 [YDR135C] or DED1 [YOR204W] or DBP3 [YGL078C] or PCA1 [YBR295W] or ENA1 [YDR040C] or CHL1 [YPL008W] or FUN30 [YAL019W] or DBP8 [YHR169W] or YRF1-3 [YGR296W] or DBP1 [YPL119C] or HAS1 [YMR290C] or YLR419W or STE6 [YKL209C] or YRF1-2 [YER190W] or YIL177C or YLL066C or PRP22 [YER013W] or ROK1 [YGL171W] or STH1 [YIL126W] or SPB4 [YFL002C] or VMA1 [YDL185W] or SPF1 [YEL031W] or SKI2 [YLR398C] or YRF1-5 [YLR467W] or PMA1 [YGL008C] or PRP43 [YGL120C] or SSB1 [YDL229W] or DRS1 [YLL008W] or CDC48 [YDL126C] or RAD26 [YJR035W] or YJL225C or YRF1-4 [YLR466W] or YPR204W or CCC2 [YDR270W] or DNA2 [YHR164C] or ECM32 [YER176W] or RAD54 [YGL163C] or YRF1-7 [YPL283C] or PMR1 [YGL167C] or HCA4 [YJL033W] or YBT1 [YLL048C] or RRM3 [YHR031C] or YPK9 [YOR291W] or YLL067C or PIF1 [YML061C] or TIF1 [YKR059W] or YRF1-1 [YDR545W] or SLH1 [YGR271W] or TIF2 [YJL138C] or DBP10 [YDL031W] or SSB2 [YNL209W] or YEL077C or SUV3 [YPL029W] or YRF1-8 [YOR396W] or YML133C or SGS1 [YMR190C] or SUB2 [YDL084W] or DBP6 [YNR038W] or RRP3 [YHR065C] or DBP2 [YNL112W] or HCS1 [YKL017C] or YRF1-6 [YNL339C] or MSS116 [YDR194C] or ECM16 [YMR128W] | -
1-phosphatidyl-1D-myo-inositol (1-16:0, 2-18:1) transport, cytoplasm-ER membrane | 1-phosphatidyl-1D-myo-inositol (1-16:0, 2-18:1) [cytoplasm] <-> 1-phosphatidyl-1D-myo-inositol (1-16:0, 2-18:1) [endoplasmic reticulum membrane] | several | - | (COX9 [YDL067C] and COX3 [Q0275] and COX12 [YLR038C] and COX13 [YGL191W] and COX2 [Q0250] and COX1 [Q0045] and COX4 [YGL187C]) or (QCR10 [YHR001W-A] and COX3 [Q0275] and COX2 [Q0250]) or (COX3 [Q0275] and COX12 [YLR038C] and COX2 [Q0250] and COX6 [YHR051W] and COX1 [Q0045]) or (COX9 [YDL067C] and COX3 [Q0275] and COX12 [YLR038C] and COX2 [Q0250] and COX8 [YLR395C]) or (COX9 [YDL067C] and COX3 [Q0275] and COX12 [YLR038C] and COX2 [Q0250] and COX7 [YMR256C]) or (COX5A [YNL052W] and COX9 [YDL067C] and COX3 [Q0275] and COX12 [YLR038C] and COX2 [Q0250]) or (DHH1 [YDL160C] and COX3 [Q0275]) or (SSL2 [YIL143C] and RAD3 [YER171W] and COX3 [Q0275] and COX7 [YMR256C]) or (MCM6 [YGL201C] and COX7 [YMR256C] and MCM2 [YBL023C]) or (MCM7 [YBR202W] and COX7 [YMR256C] and MCM2 [YBL023C]) or (DHR2 [YKL078W] and FAL1 [YDR021W]) or (RVB1 [YDR190C] and RVB2 [YPL235W] and SWR1 [YDR334W]) or (INO80 [YGL150C] and RVB1 [YDR190C]) or (COX7 [YMR256C] and MCM3 [YEL032W] and MCM2 [YBL023C]) or (SSL2 [YIL143C] and QCR10 [YHR001W-A] and RAD3 [YER171W]) or (DBP5 [YOR046C] and RAD3 [YER171W]) or (BRR2 [YER172C] and PRP28 [YDR243C]) or (COX6 [YHR051W] and COX9 [YDL067C] and COX12 [YLR038C]) or (COX1 [Q0045] and ATP2 [YJR121W]) or (LHS1 [YKL073W] and KAR2 [YJL034W]) or (COX7 [YMR256C] and MCM5 [YLR274W]) or (COX6 [YHR051W] and AFG2 [YLR397C] and COX12 [YLR038C]) or (MCM4 [YPR019W] and COX7 [YMR256C]) or YND1 [YER005W] or YCF1 [YDR135C] or DED1 [YOR204W] or DBP3 [YGL078C] or PCA1 [YBR295W] or ENA1 [YDR040C] or CHL1 [YPL008W] or FUN30 [YAL019W] or DBP8 [YHR169W] or YRF1-3 [YGR296W] or DBP1 [YPL119C] or HAS1 [YMR290C] or YLR419W or STE6 [YKL209C] or YRF1-2 [YER190W] or YIL177C or YLL066C or PRP22 [YER013W] or ROK1 [YGL171W] or STH1 [YIL126W] or SPB4 [YFL002C] or VMA1 [YDL185W] or SPF1 [YEL031W] or SKI2 [YLR398C] or YRF1-5 [YLR467W] or PMA1 [YGL008C] or PRP43 [YGL120C] or SSB1 [YDL229W] or DRS1 [YLL008W] or CDC48 [YDL126C] or RAD26 [YJR035W] or YJL225C or YRF1-4 [YLR466W] or YPR204W or CCC2 [YDR270W] or DNA2 [YHR164C] or ECM32 [YER176W] or RAD54 [YGL163C] or YRF1-7 [YPL283C] or PMR1 [YGL167C] or HCA4 [YJL033W] or YBT1 [YLL048C] or RRM3 [YHR031C] or YPK9 [YOR291W] or YLL067C or PIF1 [YML061C] or TIF1 [YKR059W] or YRF1-1 [YDR545W] or SLH1 [YGR271W] or TIF2 [YJL138C] or DBP10 [YDL031W] or SSB2 [YNL209W] or YEL077C or SUV3 [YPL029W] or YRF1-8 [YOR396W] or YML133C or SGS1 [YMR190C] or SUB2 [YDL084W] or DBP6 [YNR038W] or RRP3 [YHR065C] or DBP2 [YNL112W] or HCS1 [YKL017C] or YRF1-6 [YNL339C] or MSS116 [YDR194C] or ECM16 [YMR128W] | -

Subsystem: Transport [c, erm]